One subsystem of Path2Models BMID000000142186, a genome-scale metabolic model of Geobacillus sp. GHH01: 8 reactions and 8 genes.
The model assigns no subsystems; reactions are grouped by the KEGG pathway of their KEGG reaction, so a group may be only a fragment of its pathway. Arrows are two-way because the pipeline did not curate directions.

1. S-adenosylmethioninamine:spermidine 3-aminopropyltransferase, EC 2.5.1.16, 2.5.1.22
   H(+) + 5'-S-methyl-5'-thioadenosine + spermine(4+) <=> spermidine(3+) + S-adenosylmethioninaminium  (intracellular)
   Genes: GHH_c17750 or GHH_c35000

2. 3-Hydroxypropionyl-CoA hydro-lyase, EC 4.2.1.116, 4.2.1.17
   H2O + acryloyl-CoA(4-) <=> 3-hydroxypropanoyl-CoA(4-)  (intracellular)
   Genes: GHH_c20820

3. (R)-Pantoate:beta-alanine ligase (AMP-forming), EC 6.3.2.1
   H(+) + diphosphate(3-) + AMP + (R)-pantothenate <=> beta-alanine zwitterion + ATP + (R)-pantoate  (intracellular)
   Genes: GHH_c22670

4. beta-alanine:2-oxoglutarate aminotransferase, EC 2.6.1.19, 2.6.1.55
   3-oxopropanoate + L-glutamate <=> beta-alanine zwitterion + 2-oxoglutarate  (intracellular)
   Genes: GHH_c19770

5. L-aspartate 1-carboxy-lyase (beta-alanine-forming), EC 4.1.1.11, 4.1.1.15
   H(+) + L-aspartate(1-) <=> CO(2) + beta-alanine zwitterion  (intracellular)
   Genes: GHH_c22660

6. L-Alanine:3-oxopropanoate aminotransferase, EC 2.6.1.18
   3-oxopropanoate + L-alanine zwitterion <=> beta-alanine zwitterion + pyruvate  (intracellular)
   Genes: GHH_c19770

7. 3-Oxopropanoate:NAD+ oxidoreductase (decarboxylating, CoA-acetylating), EC 1.2.1.-, 1.2.1.18, 1.2.1.27
   CoA + 3-oxopropanoate + NAD(+) <=> NADH(2-) + CO(2) + acetyl-CoA(4-)  (intracellular)
   Genes: GHH_c13380 or GHH_c20220

8. 3-Oxopropanoate:NADP+ oxidoreductase (decarboxylating, CoA-acetylating), EC 1.2.1.-, 1.2.1.18
   CO(2) + acetyl-CoA(4-) + NADPH <=> CoA + 3-oxopropanoate + NADP(+)  (intracellular)
   Genes: GHH_c13380 or GHH_c20220

Subsystem: beta-Alanine metabolism